Gut microbiome atlas model msp_0414: Tyrosine metabolism
Organism: Duodenibacillus massiliensis (metagenomic species pangenome msp_0414)
4 reactions.
The model file names no subsystems; reactions are grouped by the subsystem or pathway that their identifiers have in BiGG, VMH, KEGG or MetaCyc, so a group may be only a fragment of its pathway.

- H2O + 3-Fumarylpyruvate → Pyruvate + H+ + Fumarate in the cytosol. 3-Fumarylpyruvate acylhydrolase (EC 3.7.1.5), no gene assigned.
- ATP + CoA + H+ + 4-Hydroxyphenylacetate → PPi + AMP + 4-Hydroxyphenylacetyl-CoA in the cytosol. 4-Hydroxyphenylacetate:CoA ligase (AMP-forming) (EC 6.2.1.30, 6.2.1.-), no gene assigned.
- H2O + NAD + 5-Carboxymethyl-2-hydroxymuconic semialdehyde → NADH + 2 H+ + 5-Carboxymethyl-2-hydroxymuconate in the cytosol. 5-carboxymethyl-2-hydroxymuconic-semialdehyde:NAD+ oxidoreductase (EC 1.2.1.45, 1.2.1.60), no gene assigned.
- H2O + NADP + 5-Carboxymethyl-2-hydroxymuconic semialdehyde → NADPH + 2 H+ + 5-Carboxymethyl-2-hydroxymuconate in the cytosol. 5-Carboxymethyl-2-hydroxymuconic-semialdehyde:NADP+ oxidoreductase (EC 1.2.1.45), no gene assigned.